CoA synthesis in Lactobacillus crispatus CTV 05
Subsystem of AGORA2 Lactobacillus crispatus CTV 05, a genome-scale metabolic model of Lactobacillus crispatus CTV 05, version 2.01. It holds 8 reactions and 8 genes.
Reactions are grouped by the subsystem they have in other AGORA2 strains.

1. acyl-carrier protein synthase (ACPS1), EC 2.7.8.7
   apoprotein + CoA -> acyl carrier protein + H+ + adenosine 3,5-bismonophosphate(4-)  (cytoplasm)
   Genes: LBKG_RS09005

2. Pantothenate Kinase (PNTK), EC 2.7.1.33
   ATP + (R)-Pantothenate -> D-4-Phosphopantothenate + ADP + H+  (cytoplasm)
   Genes: LBKG_RS00315 or LBKG_RS02460 or LBKG_RS02460 or LBKG_RS00315

3. Phosphopantothenate-Cysteine Ligase (PPNCL3), EC 6.3.2.-, 6.3.2.5
   D-4-Phosphopantothenate + ATP + L-cysteine -> N-((R)-4-Phosphopantothenoyl)-L-cysteine + AMP + H+ + Diphosphate  (cytoplasm)
   Genes: LBKG_RS02980

4. Phosphopantothenoylcysteine Decarboxylase (PPCDC), EC 4.1.1.36
   N-((R)-4-Phosphopantothenoyl)-L-cysteine + H+ -> CO2 + Pantetheine 4-phosphate  (cytoplasm)
   Genes: LBKG_RS02980 and LBKG_RS02980

5. Phosphopantetheine Adenylyltransferase (Ec 2.7.7.3) (PTPAT)
   ATP + H+ + Pantetheine 4-phosphate -> Dephospho-CoA + Diphosphate  (cytoplasm)
   Genes: LBKG_RS02450 or LBKG_RS04560

6. Dephospho Coenzyme A Kinase (DPCOAK), EC 2.7.1.24
   ATP + Dephospho-CoA -> ADP + CoA + H+  (cytoplasm)
   Genes: WP_005721156.1 or LBKG_RS10125

7. ATP:Pantothenate 4-Phosphotransferase (r0578), EC 2.7.1.33
   ATP + pantetheine <-> ADP + H+ + Pantetheine 4-phosphate  (cytoplasm)
   Genes: LBKG_RS02460 or LBKG_RS00315

8. (R)-4-Phosphopantothenate:L-Cysteine Ligase Ec:6.3.2.5 (r0671)
   D-4-Phosphopantothenate + CTP + L-cysteine -> N-((R)-4-Phosphopantothenoyl)-L-cysteine + CMP + H+ + Diphosphate  (cytoplasm)
   Genes: LBKG_RS02980